SRR9205543.asm1 (Gibbons-Lab/2021_microbiome_course_data): Secondary transporters
Organism: an organism or community that the file does not name
6 reactions and 7 genes.
The model file names no subsystems; reactions are grouped by the subsystem or pathway that their identifiers have in BiGG, VMH, KEGG or MetaCyc, so a group may be only a fragment of its pathway.

- 4-aminobenzoate-glutamate [extracellular space] + H+ [extracellular space] → 4-aminobenzoate-glutamate [cytosol] + H+ [cytosol]. ABG4t2, encoded by k141_15_103 or k141_72_40.
- Calcium [cytosol] + Sodium [extracellular space] ⇌ Calcium [extracellular space] + Sodium [cytosol]. CAt6, encoded by k141_45_9. Rhea 29255, 29256; MetaNetX MNXR96460.
- Beta D-Galactose [extracellular space] + H+ [extracellular space] → Beta D-Galactose [cytosol] + H+ [cytosol]. GALt2_3, no gene assigned.
- H+ [extracellular space] + Sodium [extracellular space] → H+ [cytosol] + Sodium [cytosol]. NAt6, encoded by k141_15_19 or k141_88_250.
- H+ [extracellular space] + D-Sorbitol [extracellular space] → H+ [cytosol] + D-Sorbitol [cytosol]. D sorbitol transport in via proton symport, encoded by k141_53_42. MetaNetX MNXR104291.
- Sodium [extracellular space] + Phosphate [extracellular space] → Sodium [cytosol] + Phosphate [cytosol]. Major Facilitator(MFS) TCDB:2.A.1.14.6, encoded by k141_46_21. MetaNetX MNXR102849.